Butanoate metabolism in Escherichia coli KTE216
Subsystem of AGORA2 Escherichia coli KTE216, a genome-scale metabolic model of Escherichia coli KTE216, version 2.01. It holds 9 reactions and 11 genes.

1. (S)-3-Hydroxybutanoyl-coa[c] 3-epimerase, EC 5.1.2.3
   (S)-3-hydroxybutanoyl-CoA(4-) <-> (R)-3-hydroxybutanoyl-CoA(4-)  (cytosol)
   Genes: (A177_RS21440 or A177_RS04770) or (A177_RS04770 or A177_RS21440)

2. Acetyl-CoA:acetoacetyl-CoA transferase, reversible, EC 2.8.3.8
   Acetoacetyl-CoA + Acetate <-> Acetoacetate + Acetyl-CoA  (cytosol)
   Genes: (A177_RS08800 or A177_RS05575 or A177_RS20350) and (A177_RS05570 or A177_RS20350 or A177_RS08800)

3. (R)-3-Hydroxybutanoate:NAD+ oxidoreductase, EC 1.1.1.30
   (R)-3-hydroxybutyrate + NAD+ <-> Acetoacetate + H+ + NADH  (cytosol)
   Genes: A177_RS03210

4. Acetyl-CoA:butyrate-CoA transferase, reversible, EC 2.8.3.8
   Acetate + Butanoyl-CoA <-> Acetyl-CoA + Butyrate  (cytosol)
   Genes: (A177_RS20350 or A177_RS05575 or A177_RS08800) and (A177_RS08800 or A177_RS05570 or A177_RS20350)

5. glutaryl-CoA dehydrogenase, EC 1.3.8.6
   FAD + glutaryl-CoA(5-) + H+ -> crotonoyl-CoA(4-) + CO2 + FADH2  (cytosol)

6. acyl-CoA dehydrogenase (butanoyl-CoA), EC 1.3.8.1
   crotonoyl-CoA(4-) + H+ + NADH <-> Butanoyl-CoA + NAD+  (cytosol)
   Genes: A177_RS16250

7. malate decarboxylating oxidoreductase (decarboxylating), EC 1.1.1.83
   D-Malate + NAD+ -> CO2 + NADH + Pyruvate  (cytosol)
   Genes: A177_RS0126115 and A177_RS0126115

8. succinate-semialdehyde dehydrogenase (NAD), reversible, EC 1.2.1.16, 1.2.1.24
   H2O + NAD+ + Succinic semialdehyde <-> 2 H+ + NADH + Succinate  (cytosol)
   Genes: A177_RS09455

9. succinate-semialdehyde dehydrogenase (NADP), reversible, EC 1.2.1.16
   H2O + NADP+ + Succinic semialdehyde <-> 2 H+ + NADPH + Succinate  (cytosol)
   Genes: A177_RS03590

Genes: A177_RS21440, A177_RS04770, A177_RS08800, A177_RS05575, A177_RS20350, A177_RS05570, A177_RS16250, A177_RS03210, A177_RS0126115, A177_RS09455, A177_RS03590